Phenylobacterium-zucineum (paromita98/RECONSTRUCTION-OF-GENOME-SCALE-METABOLIC-MODEL): trans-3-hydroxy-L-proline degradation
Organism: Phenylobacterium zucineum
4 reactions.

- 2 H+ + NADH + 1-Pyrroline-2-carboxylate → NAD + L-Proline in the cytosol. L-proline:NAD+ 2-oxidoreductase (EC 1.5.1.1), no gene assigned.
- 2 H+ + NADPH + 1-Pyrroline-2-carboxylate → NADP + L-Proline in the cytosol. L-proline:NADP+ 2-oxidoreductase (EC 1.5.1.1), no gene assigned.
- NAD + L-Pipecolate → 2 H+ + NADH + delta1-Piperideine-2-carboxylate in the cytosol. L-Pipecolate:NAD+ 2-oxidoreductase (EC 1.5.1.1), no gene assigned.
- NADP + L-Pipecolate → 2 H+ + NADPH + delta1-Piperideine-2-carboxylate in the cytosol. L-Pipecolate:NADP+ 2-oxidoreductase (EC 1.5.1.1), no gene assigned.